One subsystem of iHQW-TK (6) (AlCenme1/SM-GSMM-H.walsbyi), a genome-scale metabolic model of an organism or community that the file does not name: 8 reactions and 2 genes.
The model file names no subsystems; reactions are grouped by the subsystem or pathway that their identifiers have in BiGG, VMH, KEGG or MetaCyc, so a group may be only a fragment of its pathway.

1. Fatty acid biosynthesis (n-C14:0)
   Dodecanoyl-ACP (n-C12:0ACP) + 3 H+ + Malonyl-[acyl-carrier protein] + 2 NADPH -> Acyl carrier protein + CO2 + H2O + Myristoyl-ACP (n-C14:0ACP) + 2 NADP+  (cytosol)
   Genes: WP_011571116.1

2. Fatty acid biosynthesis (n-C16:0)
   3 H+ + Malonyl-[acyl-carrier protein] + Myristoyl-ACP (n-C14:0ACP) + 2 NADPH -> Acyl carrier protein + CO2 + H2O + 2 NADP+ + Palmitoyl-ACP (n-C16:0ACP)  (cytosol)
   Genes: WP_011571116.1

3. Fatty acid biosynthesis (n-C18:0)
   3 H+ + Malonyl-[acyl-carrier protein] + 2 NADPH + Palmitoyl-ACP (n-C16:0ACP) -> Acyl carrier protein + CO2 + H2O + 2 NADP+ + Octadecanoyl-ACP (n-C18:0ACP)  (cytosol)
   Genes: WP_011571116.1

4. Fatty acid biosynthesis (n-C20:0)
   3 H+ + Malonyl-[acyl-carrier protein] + 2 NADPH + Octadecanoyl-ACP (n-C18:0ACP) -> Acyl carrier protein + Eicosanoyl-ACP (n-C20:0) + CO2 + H2O + 2 NADP+  (cytosol)
   Genes: WP_011571116.1

5. Fatty acid biosynthesis (n-C14:1)
   Dodecanoyl-ACP (n-C12:0ACP) + 2 H+ + Malonyl-[acyl-carrier protein] + NADPH -> Acyl carrier protein + CO2 + H2O + NADP+ + Cis-tetradec-7-enoyl-[acyl-carrier protein] (n-C14:1)  (cytosol)
   Genes: WP_011571116.1

6. B-ketoacyl synthetase (octadecanoate), EC 2.3.1.41
   Acetyl-CoA + 23 H+ + 8 Malonyl CoA + 16 NADPH -> 8 CO2 + 9 CoA + 7 H2O + 16 NADP+ + Octadecanoate (n-C18:0)  (cytosol)
   Genes: WP_011571561.1

7. B-ketoacyl synthetase (n-C18:1)
   Acetyl-CoA + 22 H+ + 8 Malonyl CoA + 15 NADPH -> 8 CO2 + 9 CoA + 7 H2O + 15 NADP+ + Octadecenoate (n-C18:1)  (cytosol)
   Genes: WP_011571561.1

8. B-ketoacyl synthetase (n-C16:1)
   Acetyl-CoA + 19 H+ + 7 Malonyl CoA + 13 NADPH -> 7 CO2 + 8 CoA + 6 H2O + Hexadecenoate (n-C16:1) + 13 NADP+  (cytosol)
   Genes: WP_011571561.1

Subsystem: Fatty acid synthesis